m9-EX_glyc_e:5.0Context_Model (extrevaro/e-merlin): Citric Acid Cycle
Organism: Escherichia coli str. K-12 substr. MG1655
11 reactions and 17 genes.
The model file names no subsystems; reactions are grouped by the subsystem or pathway that their identifiers have in BiGG, VMH, KEGG or MetaCyc, so a group may be only a fragment of its pathway.

1. Fumarate reductase (FRD2)
   Fumarate + Menaquinol 8 => Menaquinone 8 + Succinate  (cytosol)
   Genes: frdD and frdC and frdB and frdA

2. Succinyl-CoA synthetase (ADP-forming) (SUCOAS), EC 6.2.1.5
   ATP C10H12N5O13P3 + Coenzyme A + Succinate <=> ADP C10H12N5O10P2 + Phosphate + Succinyl-CoA  (cytosol)
   Genes: sucC and sucD

3. Fumarate reductase (FRD3), EC 1.3.99.1
   2-Demethylmenaquinol 8 + Fumarate => 2-Demethylmenaquinone 8 + Succinate  (cytosol)
   Genes: frdD and frdC and frdB and frdA

4. Fumarase (FUM), EC 4.2.1.2
   Fumarate + H2O <=> L-Malate  (cytosol)
   Genes: fumC or fumA or fumB

5. Malate dehydrogenase (MDH), EC 1.1.1.299, 1.1.1.37
   L-Malate + Nicotinamide adenine dinucleotide <=> H+ + Nicotinamide adenine dinucleotide - reduced + Oxaloacetate  (cytosol)
   Genes: mdh

6. Citrate synthase (CS), EC 2.3.3.1, 2.3.3.16, 2.3.3.3
   Acetyl-CoA + H2O + Oxaloacetate => Citrate + Coenzyme A + H+  (cytosol)
   Genes: gltA

7. Aconitase (half-reaction A, Citrate hydro-lyase) (ACONTa), EC 4.2.1.3
   Citrate <=> Cis-Aconitate + H2O  (cytosol)
   Genes: acnB or acnA

8. Aconitase (half-reaction B, Isocitrate hydro-lyase) (ACONTb), EC 4.2.1.3
   Cis-Aconitate + H2O <=> Isocitrate  (cytosol)
   Genes: acnB or acnA

9. Isocitrate dehydrogenase (NADP) (ICDHyr), EC 1.1.1.42
   Isocitrate + Nicotinamide adenine dinucleotide phosphate <=> 2-Oxoglutarate + CO2 + Nicotinamide adenine dinucleotide phosphate - reduced  (cytosol)
   Genes: icd

10. 2-Oxogluterate dehydrogenase (AKGDH), EC 1.2.1.52, 1.2.4.2, 1.8.1.4
   2-Oxoglutarate + Coenzyme A + Nicotinamide adenine dinucleotide => CO2 + Nicotinamide adenine dinucleotide - reduced + Succinyl-CoA  (cytosol)
   Genes: lpd and sucA and sucB

11. Malate oxidase (MOX), EC 1.1.5.4
   L-Malate + O2 <=> Hydrogen peroxide + Oxaloacetate  (cytosol)